One subsystem of Path2Models BMID000000141438, a genome-scale metabolic model of Rickettsia heilongjiangensis (strain ATCC VR-1524 / 054): 7 reactions and 8 genes.
The model assigns no subsystems; reactions are grouped by the KEGG pathway of their KEGG reaction, so a group may be only a fragment of its pathway. Arrows are two-way because the pipeline did not curate directions.

1. L-Glutamate:ammonia ligase (ADP-forming), EC 6.3.1.2
   H(+) + L-glutamine zwitterion + ADP + phosphate <=> NH4(+) + ATP + L-glutamate  (intracellular)
   Genes: Rh054_03760 or MetaCyc_GI4V_682_MONOMER

2. L-glutamate:NAD+ oxidoreductase (deaminating), EC 1.4.1.2, 1.4.1.3, 1.4.1.4
   H2O + NAD(+) + L-glutamate <=> H(+) + NADH(2-) + NH4(+) + 2-oxoglutarate  (intracellular)
   Genes: Rh054_06425 or Rh054_00715 or MetaCyc_GI4V_1147_MONOMER

3. L-erythro-4-hydroxyglutamate:2-oxoglutarate aminotransferase, EC 2.6.1.1, 2.6.1.23
   2-oxoglutarate + 4-hydroxy-L-glutamate(1-) <=> L-glutamate + D-4-hydroxy-2-oxoglutarate  (intracellular)
   Genes: Rh054_00715

4. D-Aspartate:2-oxoglutarate aminotransferase, EC 2.6.1.21
   4-hydroxy-L-glutamate(1-) + oxaloacetate <=> D-4-hydroxy-2-oxoglutarate + D-aspartate(1-)  (intracellular)
   Genes: Rh054_00715

5. L-Glutamine amidohydrolase, EC 1.4.1.13, 1.4.7.1, 3.5.1.2, 3.5.1.38, 4.3.3.6, 6.3.5.4, 6.3.5.5
   H2O + L-glutamine zwitterion <=> NH4(+) + L-glutamate  (intracellular)
   Genes: Rh054_03760 or MetaCyc_GI4V_5_MONOMER

6. L-Glutamate:NADP+ oxidoreductase (deaminating), EC 1.4.1.13, 1.4.1.2, 1.4.1.3, 1.4.1.4
   H2O + NADP(+) + L-glutamate <=> H(+) + NH4(+) + 2-oxoglutarate + NADPH  (intracellular)
   Genes: Rh054_00715 or Rh054_06425 or MetaCyc_GI4V_5_MONOMER

7. ATP:N-acetyl-L-glutamate 5-phosphotransferase, EC 2.7.2.8
   ATP + N-acetyl-L-glutamate(2-) <=> N-acetyl-L-gamma-glutamyl phosphate(3-) + ADP  (intracellular)
   Genes: Rh054_00820 or MetaCyc_GI4V_147_MONOMER

Genes: Rh054_06425, Rh054_00715, MetaCyc_GI4V_1147_MONOMER, Rh054_03760, MetaCyc_GI4V_682_MONOMER, Rh054_00820, MetaCyc_GI4V_147_MONOMER, MetaCyc_GI4V_5_MONOMER

Subsystem: Arginine and proline metabolism